One subsystem of model_alt (HerbertYao/algal-pcFBA), a genome-scale metabolic model of Chlamydomonas reinhardtii: 17 reactions and 15 genes.

reaction | equation | compartment | EC | gene rule | PMID
dihydroxy-acid dehydratase | (R)-2,3-Dihydroxy-3-methylpentanoate + 4.2735 enzyme_DHAD -> (S)-3-Methyl-2-oxopentanoate + H2O + 4.2735 enzyme_DHAD_rev | cytosol | - | Cre03.g206600.t1.2 [Cre03.g206600] | -
branched-chain-amino-acid transaminase | (S)-3-Methyl-2-oxopentanoate + L-Glutamate + 4.2735 enzyme_BCTA <-> 2-Oxoglutarate + L-Isoleucine + 4.2735 enzyme_BCTA_rev | cytosol | - | Cre10.g458050.t1.2 [Cre10.g458050] | -
branched-chain-amino-acid transaminase, glutamate forming | 2-Oxoglutarate + L-Leucine + 4.2735 enzyme_BCTA_glu <-> 4-Methyl-2-oxopentanoate + L-Glutamate + 4.2735 enzyme_BCTA_glu_rev | cytosol | - | Cre10.g458050.t1.2 [Cre10.g458050] | -
branched-chain-amino-acid transaminase, valine forming | 2-Oxoglutarate + L-Valine + 4.2735 enzyme_BCTA_val -> 3-Methyl-2-oxobutanoate + L-Glutamate + 4.2735 enzyme_BCTA_val_rev | cytosol | - | Cre10.g458050.t1.2 [Cre10.g458050] | -
2-isopropylmalate synthase | 3-Methyl-2-oxobutanoate + Acetyl-CoA + H2O + 4.2735 enzyme_IPMS -> 3-Carboxy-3-hydroxy-4-methylpentanoate + CoA + H+ + 4.2735 enzyme_IPMS_rev | cytosol | - | Cre06.g258733.t1.1 [Cre06.g258733] | -
3-isopropylmalate dehydratase | 3-Carboxy-3-hydroxy-4-methylpentanoate + 4.2735 enzyme_IMDHT <-> 2-Isopropylmaleate + H2O + 4.2735 enzyme_IMDHT_rev | cytosol | - | Cre01.g004500.t1.2 [Cre01.g004500] and Cre06.g252650.t1.2 [Cre06.g252650] | -
3-isopropylmalate dehydratase, 3-Carboxy-2-hydroxy-4-methylpentanoate forming | 2-Isopropylmaleate + H2O + 4.2735 enzyme_IMDHT_3c2hmp <-> 3-Carboxy-2-hydroxy-4-methylpentanoate + 4.2735 enzyme_IMDHT_3c2hmp_rev | cytosol | - | Cre01.g004500.t1.2 [Cre01.g004500] and Cre06.g252650.t1.2 [Cre06.g252650] | -
3-isopropylmalate dehydrogenase | 3-Carboxy-2-hydroxy-4-methylpentanoate + NAD+ + 4.2735 enzyme_IMDH -> 3-Carboxy-4-methyl-2-oxopentanoate + H+ + NADH + 4.2735 enzyme_IMDH_rev | cytosol | - | Cre07.g325400.t1.2 [Cre07.g325400] | -
4-Methyl-2-oxopentanoate conversion | 3-Carboxy-4-methyl-2-oxopentanoate + H+ -> 4-Methyl-2-oxopentanoate + CO2 | cytosol | - | - | -
isoleucine---tRNA ligase | ATP + L-Isoleucine + tRNA(Ile) + 4.2735 enzyme_ILETL -> AMP + H+ + L-Isoleucyl-tRNA(Ile) + Diphosphate + 4.2735 enzyme_ILETL_rev | cytosol | - | Cre16.g651750.t1.2 [Cre16.g651750] or Cre16.g651650.t1.1 [Cre16.g651650] | -
isoleucine-tRNA aminoacylhydrolase | H2O + L-Isoleucyl-tRNA(Ile) + 4.2735 enzyme_ILETAH -> L-Isoleucine + tRNA(Ile) + 4.2735 enzyme_ILETAH_rev | cytosol | - | Cre17.g747297.t1.1 [Cre17.g747297] or Cre02.g076600.t1.2 [Cre02.g076600] | -
dihydroxy-acid dehydratase, 3-Methyl-2-oxobutanoate | (R)-2,3-Dihydroxy-3-methylbutanoate + 4.2735 enzyme_DHAD_3mob -> 3-Methyl-2-oxobutanoate + H2O + 4.2735 enzyme_DHAD_3mob_rev | cytosol | - | Cre03.g206600.t1.2 [Cre03.g206600] | -
isoleucine---tRNA ligase | ATP [mitochondria] + L-Isoleucine [mitochondria] + tRNA(Ile) [mitochondria] + 4.2735 enzyme_ILETLm [cytosol] -> AMP [mitochondria] + H+ [mitochondria] + L-Isoleucyl-tRNA(Ile) [mitochondria] + Diphosphate [mitochondria] + 4.2735 enzyme_ILETLm_rev [cytosol] | several | - | Cre16.g689871.t1.1 [Cre16.g689871] | -
leucine---tRNA ligase | ATP + L-Leucine + tRNA(Leu) + 4.2735 enzyme_LEUTL -> AMP + H+ + L-Leucyl-tRNA(Leu) + Diphosphate + 4.2735 enzyme_LEUTL_rev | cytosol | - | Cre13.g578451.t1.1 [Cre13.g578451] or Cre06.g293582.t1.1 [Cre06.g293582] | -
leucine-tRNA aminoacylhydrolase | H2O + L-Leucyl-tRNA(Leu) + 4.2735 enzyme_LEUTAH -> L-Leucine + tRNA(Leu) + 4.2735 enzyme_LEUTAH_rev | cytosol | - | Cre17.g747297.t1.1 [Cre17.g747297] or Cre02.g076600.t1.2 [Cre02.g076600] | -
valine---tRNA ligase | ATP + tRNA(Val) + L-Valine + 4.2735 enzyme_VALTL -> AMP + H+ + Diphosphate + L-Valyl-tRNA(Val) + 4.2735 enzyme_VALTL_rev | cytosol | - | Cre12.g537100.t1.2 [Cre12.g537100] or Cre07.g350500.t1.2 [Cre07.g350500] | -
Valine-tRNA aminoacylhydrolase | H2O + L-Valyl-tRNA(Val) + 4.2735 enzyme_VALTAH -> tRNA(Val) + L-Valine + 4.2735 enzyme_VALTAH_rev | cytosol | - | Cre17.g747297.t1.1 [Cre17.g747297] or Cre02.g076600.t1.2 [Cre02.g076600] | -

Subsystem: Valine, leucine and isoleucine biosynthesis